bin_141 (David-Lee86/min-com-choc): methylerythritol phosphate pathway I
Organism: an organism or community that the file does not name
9 reactions and 11 genes.

1. 1-Deoxy-D-xylulose-5-phosphate pyruvate-lyase (carboxylating)
   H+ + pyruvate + D-glyceraldehyde 3-phosphate -> 1-deoxy-D-xylulose 5-phosphate + CO2  (cytosol)
   Genes: (bin_141_contig1_80450_81376_+) or (bin_141_contig1_79551_80537_+) or (bin_141_contig1_79351_79560_+)

2. 1-Deoxy-D-xylulose-5-phosphate isomeroreductase
   1-deoxy-D-xylulose 5-phosphate + NADPH + H+ -> 2-C-methyl-D-erythritol 4-phosphate + NADP+  (cytosol)
   Genes: bin_141_contig5_167865_169022_+

3. CTP: 2-C-Methyl-D-erythritol 4-phosphate cytidylyltransferase
   H+ + 2-C-methyl-D-erythritol 4-phosphate + CTP -> 4-(cytidine 5'-diphospho)-2-C-methyl-D-erythritol + diphosphate  (cytosol)
   Genes: (bin_141_contig3_160831_161739_-) or (bin_141_contig5_326418_327632_-)

4. ATP: 4-(Cytidine 5'-diphospho)-2-C-methyl-D-erythritol
   4-(cytidine 5'-diphospho)-2-C-methyl-D-erythritol + ATP -> H+ + 2-phospho-4-(cytidine 5'-diphospho)-2-C-methyl-D-erythritol + ADP  (cytosol)
   Genes: (bin_141_contig1_70078_70569_-) or (bin_141_contig1_70590_70982_-)

5. 2-Phospho-4-(cytidine 5'-diphospho)-2-C-methyl-D-erythritol
   2-phospho-4-(cytidine 5'-diphospho)-2-C-methyl-D-erythritol -> 2-C-methyl-D-erythritol-2,4-cyclodiphosphate + CMP  (cytosol)
   Genes: (bin_141_contig3_160831_161739_-) or (bin_141_contig5_326418_327632_-)

6. RXN-15878
   2-C-methyl-D-erythritol-2,4-cyclodiphosphate + a reduced flavodoxin -> (E)-4-hydroxy-3-methylbut-2-en-1-yl diphosphate + an oxidized flavodoxin + H2O + H+  (cytosol)
   Genes: bin_141_contig5_640207_641367_+

7. dimethyallyl diphosphate:NADP+ oxidoreductase
   (E)-4-hydroxy-3-methylbut-2-en-1-yl diphosphate + 2 a reduced ferredoxin [iron-sulfur] cluster + 2 H+ -> prenyl diphosphate + 2 an oxidized ferredoxin [iron-sulfur] cluster + H2O  (cytosol)
   Genes: (bin_141_contig3_385869_386360_-) or (bin_141_contig3_385360_385872_-)

8. Isopentenyl-diphosphate delta3-delta2-isomerase
   3-methylbut-3-en-1-yl diphosphate <-> prenyl diphosphate  (cytosol)

9. isopentenyl-diphosphate:NAD(P)+ oxidoreductase
   (E)-4-hydroxy-3-methylbut-2-en-1-yl diphosphate + 2 a reduced ferredoxin [iron-sulfur] cluster + 2 H+ -> 3-methylbut-3-en-1-yl diphosphate + 2 an oxidized ferredoxin [iron-sulfur] cluster + H2O  (cytosol)
   Genes: (bin_141_contig3_385869_386360_-) or (bin_141_contig3_385360_385872_-)

Genes: bin_141_contig1_80450_81376_+, bin_141_contig1_79551_80537_+, bin_141_contig1_79351_79560_+, bin_141_contig1_70078_70569_-, bin_141_contig1_70590_70982_-, bin_141_contig3_160831_161739_-, bin_141_contig5_326418_327632_-, bin_141_contig3_385869_386360_-, bin_141_contig3_385360_385872_-, bin_141_contig5_167865_169022_+, bin_141_contig5_640207_641367_+